AGORA2 Bacillus subtilis subsp spizizenii DV1 B 1: Phenylalanine metabolism
Organism: Bacillus subtilis subsp spizizenii DV1 B 1
11 reactions and 22 genes.

1. 3-deoxy-D-arabino-heptulosonate 7-phosphate synthetase, EC 4.1.2.15
   D-Erythrose 4-phosphate + H2O + Phosphoenolpyruvate -> 2-Dehydro-3-deoxy-D-arabino-heptonate 7-phosphate + phosphate  (cytosol)
   Genes: unknown genes and GYQ_RS0114975

2. 3-dehydroquinate synthase, EC 4.2.3.4
   2-Dehydro-3-deoxy-D-arabino-heptonate 7-phosphate -> 3-Dehydroquinate + phosphate  (cytosol)
   Genes: GYQ_RS0111295

3. 3-dehydroquinate dehydratase, irreversible, EC 4.2.1.10
   3-Dehydroquinate -> 3-Dehydroshikimate + H2O  (cytosol)
   Genes: GYQ_RS0111495 or GYQ_RS0112255

4. shikimate dehydrogenase, EC 1.1.1.25
   3-Dehydroshikimate + H+ + NADPH <-> NADP+ + Shikimate  (cytosol)
   Genes: GYQ_RS0112900

5. shikimate kinase, EC 2.7.1.71
   ATP + Shikimate -> ADP + H+ + Shikimate 5-phosphate  (cytosol)
   Genes: 1051503.3.372_1.peg

6. 3-phosphoshikimate 1-carboxyvinyltransferase, EC 2.5.1.19
   Phosphoenolpyruvate + Shikimate 5-phosphate <-> 5-O-(1-Carboxyvinyl)-3-phosphoshikimate + phosphate  (cytosol)
   Genes: 1051503.3.2215_6.peg

7. chorismate synthase, EC 4.2.3.5
   5-O-(1-Carboxyvinyl)-3-phosphoshikimate -> chorismate + phosphate  (cytosol)
   Genes: 1051503.3.2226_9.peg

8. chorismate mutase, EC 5.4.99.5
   chorismate -> Prephenate  (cytosol)
   Genes: 1051503.3.2224_11.peg or 1051503.3.2952_10.peg

9. L-arogenate:2-oxoglutarate aminotransferase, EC 2.6.1.57
   L-Arogenate + Oxaloacetate <-> L-aspartate + Prephenate  (cytosol)
   Genes: 1051503.3.1021_16_21.peg or 1051503.3.1021_16_21.peg or 1051503.3.1022_16_21.peg or 1051503.3.1022_16_21.peg or 1051503.3.1023_16_21.peg or 1051503.3.1023_16_21.peg or 1051503.3.1166_21.peg or 1051503.3.2190_21.peg or 1051503.3.2217_17_20.peg or 1051503.3.2217_17_20.peg or 1051503.3.2642_21.peg or 1051503.3.2650_21.peg or 1051503.3.3127_21.peg or 1051503.3.3131_21.peg or 1051503.3.418_21.peg

10. prephenate dehydratase, EC 4.2.1.51
   H+ + Prephenate -> CO2 + H2O + keto-phenylpyruvate  (cytosol)
   Genes: 1051503.3.2771_13.peg

11. Phenylalanine Transaminase, EC 2.6.1.1, 2.6.1.42, 2.6.1.5, 2.6.1.57, 2.6.1.58, 2.6.1.9
   2-Oxoglutarate + L-phenylalanine <-> L-glutamate + keto-phenylpyruvate  (cytosol)
   Genes: 1051503.3.1021_16_21.peg or 1051503.3.1021_16_21.peg or 1051503.3.1022_16_21.peg or 1051503.3.1022_16_21.peg or 1051503.3.1023_16_21.peg or 1051503.3.1023_16_21.peg or 1051503.3.1166_21.peg or 1051503.3.2190_21.peg or 1051503.3.2217_17_20.peg or 1051503.3.2217_17_20.peg or 1051503.3.2642_21.peg or 1051503.3.2650_21.peg or 1051503.3.3127_21.peg or 1051503.3.3131_21.peg or 1051503.3.418_21.peg